oleate biosynthesis IV (anaerobic) in an organism or community that the file does not name
Subsystem of akk_GCF_000020225.1 (Zhangjyfree/fast-mic-manuscript), a genome-scale metabolic model of an organism or community that the file does not name. It holds 75 reactions and 5 genes.

- H+ + NADH + (2E)-Dodecenoyl-[acp] → NAD + Dodecanoyl-ACP in the cytosol. Dodecanoyl-[acyl-carrier protein]:malonyl-CoA C-acyltransferase(decarboxylating, oxoacyl- and enoyl-reducing) (EC 2.3.1.85, 2.3.1.86), encoded by NC_010655_1_1509 or NC_010655_1_1645 or NC_010655_1_635.
- H+ + Dodecanoyl-ACP + Malonyl-acyl-carrierprotein- → CO2 + 3-oxotetradecanoyl-acp + ACP in the cytosol. dodecanoyl-[acyl-carrier-protein]:malonyl-[acyl-carrier-protein] C-acyltransferase (decarboxylating) (EC 2.3.1.179, 2.3.1.41), encoded by NC_010655_1_1329 or NC_010655_1_1509 or NC_010655_1_635.
- NADP + HMA ⇌ H+ + NADPH + 3-oxotetradecanoyl-acp in the cytosol. (3R)-3-Hydroxytetradecanoyl-[acyl-carrier-protein]:NADP+ oxidoreductase (EC 2.3.1.85, 2.3.1.86), encoded by NC_010655_1_1509 or NC_010655_1_635.
- (R)-3-Hydroxybutanoyl-[acyl-carrier protein] → H2O + But-2-enoyl-[acyl-carrier protein] in the cytosol. (3R)-3-Hydroxybutanoyl-[acyl-carrier-protein] hydro-lyase (EC 4.2.1.59), encoded by NC_010655_1_1928.
- H+ + NADH + But-2-enoyl-[acyl-carrier protein] → NAD + Butyryl-ACP in the cytosol. Butyryl-[acyl-carrier protein]:malonyl-CoA C-acyltransferase(decarboxylating, oxoacyl- and enoyl-reducing) (EC 2.3.1.85, 2.3.1.86), encoded by NC_010655_1_1509 or NC_010655_1_1645 or NC_010655_1_635.
- H+ + Butyryl-ACP + Malonyl-acyl-carrierprotein- → CO2 + 3-Oxohexanoyl-[acp] + ACP in the cytosol. butyryl-[acyl-carrier protein]:malonyl-[acyl-carrier-protein] C-acyltransferase (decarboxylating) (EC 2.3.1.179, 2.3.1.41), encoded by NC_010655_1_1329 or NC_010655_1_1509 or NC_010655_1_635.
- NADP + D-3-Hydroxyhexanoyl-[acp] ⇌ H+ + NADPH + 3-Oxohexanoyl-[acp] in the cytosol. (3R)-3-Hydroxyhexanoyl-[acyl-carrier-protein]:NADP+ oxidoreductase (EC 2.3.1.85, 2.3.1.86), encoded by NC_010655_1_1509 or NC_010655_1_635.
- (R)-3-Hydroxyacyl-[acyl-carrier protein] ⇌ H2O + But-2-enoyl-[acyl-carrier protein] in the cytosol. 3-hydroxyacyl-[acyl-carrier-protein] dehydratase (n-C4:0) (EC 4.2.1.59), encoded by NC_010655_1_1928.
- D-3-Hydroxyhexanoyl-[acp] ⇌ H2O + (2E)-Hexenoyl-[acp] in the cytosol. (3R)-3-Hydroxybutanoyl-[acyl-carrier-protein] hydro-lyase (EC 2.3.1.85, 2.3.1.86), encoded by NC_010655_1_1509 or NC_010655_1_1928 or NC_010655_1_635.
- H+ + NADH + (2E)-Hexenoyl-[acp] → NAD + Hexanoyl-ACP in the cytosol. Hexanoyl-[acyl-carrier protein]:malonyl-CoA C-acyltransferase(decarboxylating, oxoacyl- and enoyl-reducing) (EC 2.3.1.85, 2.3.1.86), encoded by NC_010655_1_1509 or NC_010655_1_1645 or NC_010655_1_635.
- H+ + Hexanoyl-ACP + Malonyl-acyl-carrierprotein- → CO2 + 3-oxooctanoyl-acp + ACP in the cytosol. hexanoyl-[acyl-carrier protein]:malonyl-[acyl-carrier-protein] C-acyltransferase (decarboxylating) (EC 2.3.1.179, 2.3.1.41), encoded by NC_010655_1_1329 or NC_010655_1_1509 or NC_010655_1_635.
- NADP + (R)-3-Hydroxyoctanoyl-[acyl-carrier protein] ⇌ H+ + NADPH + 3-oxooctanoyl-acp in the cytosol. (3R)-3-Hydroxyoctanoyl-[acyl-carrier-protein]:NADP+ oxidoreductase (EC 2.3.1.85, 2.3.1.86), encoded by NC_010655_1_1509 or NC_010655_1_635.
- R-3-hydroxypalmitoyl-acyl-carrierprotein- ⇌ H2O + (2E)-Hexadecenoyl-[acp] in the cytosol. (3R)-3-Hydroxypalmitoyl-[acyl-carrier-protein] hydro-lyase (EC 2.3.1.85, 2.3.1.86), encoded by NC_010655_1_1509 or NC_010655_1_1928 or NC_010655_1_635.
- H+ + NADH + (2E)-Hexadecenoyl-[acp] → NAD + hexadecanoyl-acp in the cytosol. Hexadecanoyl-[acyl-carrier protein]:malonyl-CoA C-acyltransferase(decarboxylating, oxoacyl- and enoyl-reducing) (EC 2.3.1.85, 2.3.1.86), encoded by NC_010655_1_1509 or NC_010655_1_1645 or NC_010655_1_635.
- H+ + NADH + (2E)-Hexadecenoyl-[acp] → NAD + Palmitoyl-ACP in the cytosol. trans hexadecenoyl-[acp] reductase (EC 1.3.1.9), encoded by NC_010655_1_1645.
- H+ + Malonyl-acyl-carrierprotein- + Palmitoyl-ACP → CO2 + ACP + 3-Oxooctadecanoyl-[acyl-carrier protein] in the cytosol. 3-oxoacyl-[acyl-carrier-protein] synthase (n-C18:0) (EC 2.3.1.179, 2.3.1.41), encoded by NC_010655_1_1329.
- H+ + NADPH + 3-Oxooctadecanoyl-[acyl-carrier protein] ⇌ NADP + R-3-Hydroxyoctadecanoyl-acyl-carrierprotein- in the cytosol. 3-oxoacyl-[acyl-carrier-protein] reductase (n-C18:0) (EC 1.1.1.100), no gene assigned.
- R-3-Hydroxyoctadecanoyl-acyl-carrierprotein- → H2O + trans-octadec-2-enoyl-[acyl-carrier protein] in the cytosol. 3-hydroxyacyl-[acyl-carrier-protein] dehydratase (n-C18:0) (EC 4.2.1.59), encoded by NC_010655_1_1928.
- (R)-3-Hydroxyoctanoyl-[acyl-carrier protein] → H2O + (2E)-Octenoyl-[acp] in the cytosol. (3R)-3-Hydroxybutanoyl-[acyl-carrier-protein] hydro-lyase (EC 2.3.1.85, 2.3.1.86), encoded by NC_010655_1_1509 or NC_010655_1_1928 or NC_010655_1_635.
- H+ + NADH + (2E)-Octenoyl-[acp] → NAD + Octanoyl-ACP in the cytosol. Octanoyl-[acyl-carrier protein]:malonyl-CoA C-acyltransferase(decarboxylating, oxoacyl- and enoyl-reducing) (EC 2.3.1.85, 2.3.1.86), encoded by NC_010655_1_1509 or NC_010655_1_1645 or NC_010655_1_635.
- H+ + Octanoyl-ACP + Malonyl-acyl-carrierprotein- → CO2 + 3-oxodecanoyl-acp + ACP in the cytosol. Octanoyl-[acyl-carrier protein]:malonyl-[acyl-carrier-protein] C-acyltransferase (decarboxylating) (EC 2.3.1.179, 2.3.1.41), encoded by NC_010655_1_1329 or NC_010655_1_1509 or NC_010655_1_635.
- H+ + NADPH + 3-oxodecanoyl-acp → NADP + (R)-3-Hydroxydecanoyl-[acyl-carrier protein] in the cytosol. (3R)-3-Hydroxydecanoyl-[acyl-carrier-protein]:NADP+ oxidoreductase (EC 2.3.1.85, 2.3.1.86), encoded by NC_010655_1_1509 or NC_010655_1_635.
- (R)-3-Hydroxydecanoyl-[acyl-carrier protein] ⇌ H2O + (2E)-Decenoyl-[acp] in the cytosol. (3R)-3-Hydroxybutanoyl-[acyl-carrier-protein] hydro-lyase (EC 2.3.1.85, 2.3.1.86), encoded by NC_010655_1_1509 or NC_010655_1_1928 or NC_010655_1_635.
- H+ + NADH + (2E)-Decenoyl-[acp] → NAD + Decanoyl-ACP in the cytosol. Decanoyl-[acyl-carrier protein]:malonyl-CoA C-acyltransferase(decarboxylating, oxoacyl- and enoyl-reducing) (EC 2.3.1.85, 2.3.1.86), encoded by NC_010655_1_1509 or NC_010655_1_1645 or NC_010655_1_635.
- H+ + Decanoyl-ACP + Malonyl-acyl-carrierprotein- → CO2 + 3-oxododecanoyl-acp + ACP in the cytosol. Decanoyl-[acyl-carrier protein]:malonyl-[acyl-carrier-protein] C-acyltransferase (decarboxylating) (EC 2.3.1.179, 2.3.1.41), encoded by NC_010655_1_1329 or NC_010655_1_1509 or NC_010655_1_635.
- NADP + D-3-Hydroxydodecanoyl-[acp] ⇌ H+ + NADPH + 3-oxododecanoyl-acp in the cytosol. (3R)-3-Hydroxydodecanoyl-[acyl-carrier-protein]:NADP+ oxidoreductase (EC 2.3.1.85, 2.3.1.86), encoded by NC_010655_1_1509 or NC_010655_1_635.
- HMA ⇌ H2O + (2E)-Tetradecenoyl-[acp] in the cytosol. (3R)-3-Hydroxypalmitoyl-[acyl-carrier-protein] hydro-lyase (EC 2.3.1.85, 2.3.1.86), encoded by NC_010655_1_1509 or NC_010655_1_1928 or NC_010655_1_635.
- H+ + NADH + (2E)-Tetradecenoyl-[acp] → NAD + Myristoyl-ACP in the cytosol. Tetradecanoyl-[acyl-carrier protein]:malonyl-CoA C-acyltransferase(decarboxylating, oxoacyl- and enoyl-reducing) (EC 2.3.1.85, 2.3.1.86), encoded by NC_010655_1_1509 or NC_010655_1_1645 or NC_010655_1_635.
- H+ + Myristoyl-ACP + Malonyl-acyl-carrierprotein- → CO2 + 3-oxohexadecanoyl-acp + ACP in the cytosol. Tetradecanoyl-[acyl-carrier protein]:malonyl-[acyl-carrier-protein] C-acyltransferase (decarboxylating) (EC 2.3.1.179, 2.3.1.41), encoded by NC_010655_1_1329 or NC_010655_1_1509 or NC_010655_1_635.
- NADP + R-3-hydroxypalmitoyl-acyl-carrierprotein- ⇌ H+ + NADPH + 3-oxohexadecanoyl-acp in the cytosol. (3R)-3-Hydroxypalmitoyl-[acyl-carrier-protein]:NADP+ oxidoreductase (EC 2.3.1.85, 2.3.1.86), encoded by NC_010655_1_1509 or NC_010655_1_635.
- NADP + (R)-3-Hydroxybutanoyl-[acyl-carrier protein] ⇌ H+ + NADPH + Acetoacetyl-ACP in the cytosol. (3R)-3-Hydroxybutanoyl-[acyl-carrier protein]:NADP+ oxidoreductase (EC 2.3.1.85, 2.3.1.86), encoded by NC_010655_1_1509 or NC_010655_1_635.
- H+ + Malonyl-acyl-carrierprotein- + Acetyl-ACP → CO2 + Acetoacetyl-ACP + ACP in the cytosol. Acyl-[acyl-carrier-protein]:malonyl-[acyl-carrier-protein] C-acyltransferase (decarboxylating) (EC 2.3.1.179, 2.3.1.41), encoded by NC_010655_1_1329 or NC_010655_1_1509 or NC_010655_1_635.
- H+ + NADPH + 4-methyl-3-oxo-hexanoyl-ACP ⇌ NADP + 4-methyl-3-hydroxy-hexanoyl-ACP in the cytosol. 4-methyl-3-oxo-hexanoyl-ACP:NADP+ oxidoreductase (EC 1.1.1.100), no gene assigned.
- H+ + NADPH + 6-methyl-3-oxo-octanoyl-ACP ⇌ NADP + 6-methyl-3-hydroxy-octanoyl-ACP in the cytosol. 6-methyl-3-oxo-octanoyl-ACP:NADP+ oxidoreductase (EC 1.1.1.100), no gene assigned.
- H+ + NADPH + 8-methyl-3-oxo-decanoyl-ACP ⇌ NADP + 8-methyl-3-hydroxy-decanoyl-ACP in the cytosol. 8-methyl-3-oxo-decanoyl-ACP:NADP+ oxidoreductase (EC 1.1.1.100), no gene assigned.
- H+ + NADPH + 10-methyl-3-oxo-dodecanoyl-ACP ⇌ NADP + 10-methyl-3-hydroxy-dodecanoyl-ACP in the cytosol. 10-methyl-3-oxo-dodecanoyl-ACP:NADP+ oxidoreductase (EC 1.1.1.100), no gene assigned.
- H+ + NADPH + 12-methyl-3-oxo-tetra-decanoyl-ACP ⇌ NADP + 12-methyl-3-hydroxy-tetra-decanoyl-ACP in the cytosol. 12-methyl-3-oxo-tetra-decanoyl-ACP:NADP+ oxidoreductase (EC 1.1.1.100), no gene assigned.
- H+ + NADPH + 14-methyl-3-oxo-hexa-decanoyl-ACP ⇌ NADP + 14-methyl-3-hydroxy-hexa-decanoyl-ACP in the cytosol. 14-methyl-3-oxo-hexa-decanoyl-ACP:NADP+ oxidoreductase (EC 1.1.1.100), no gene assigned.
- H+ + NADPH + 5-methyl-3-oxo-hexanoyl-ACP ⇌ NADP + 5-methyl-3-hydroxy-hexanoyl-ACP in the cytosol. 5-methyl-3-oxo-hexanoyl-ACP:NADP+ oxidoreductase (EC 1.1.1.100), no gene assigned.
- H+ + NADPH + 7-methyl-3-oxo-octanoyl-ACP ⇌ NADP + 7-methyl-3-hydroxy-octanoyl-ACP in the cytosol. 7-methyl-3-oxo-octanoyl-ACP:NADP+ oxidoreductase (EC 1.1.1.100), no gene assigned.
- H+ + NADPH + 9-methyl-3-oxo-decanoyl-ACP ⇌ NADP + 9-methyl-3-hydroxy-decanoyl-ACP in the cytosol. 9-methyl-3-oxo-decanoyl-ACP:NADP+ oxidoreductase (EC 1.1.1.100), no gene assigned.
- H+ + NADPH + 11-methyl-3-oxo-dodecanoyl-ACP ⇌ NADP + 11-methyl-3-hydroxy-dodecanoyl-ACP in the cytosol. 11-methyl-3-oxo-dodecanoyl-ACP:NADP+ oxidoreductase (EC 1.1.1.100), no gene assigned.
- H+ + NADPH + 13-methyl-3-oxo-tetra-decanoyl-ACP ⇌ NADP + 13-methyl-3-hydroxy-tetra-decanoyl-ACP in the cytosol. 13-methyl-3-oxo-tetra-decanoyl-ACP:NADP+ oxidoreductase (EC 1.1.1.100), no gene assigned.
- H+ + NADPH + 15-methyl-3-oxo-hexa-decanoyl-ACP ⇌ NADP + 15-methyl-3-hydroxy-hexa-decanoyl-ACP in the cytosol. 15-methyl-3-oxo-hexa-decanoyl-ACP:NADP+ oxidoreductase (EC 1.1.1.100), no gene assigned.
- H+ + NADPH + 4-methyl-3-oxo-pentanoyl-ACP ⇌ NADP + 4-methyl-3-hydroxy-pentanoyl-ACP in the cytosol. 4-methyl-3-oxo-pentanoyl-ACP:NADP+ oxidoreductase (EC 1.1.1.100), no gene assigned.
- H+ + NADPH + 6-methyl-3-oxo-heptanoyl-ACP ⇌ NADP + 6-methyl-3-hydroxy-heptanoyl-ACP in the cytosol. 6-methyl-3-oxo-heptanoyl-ACP:NADP+ oxidoreductase (EC 1.1.1.100), no gene assigned.
- H+ + NADPH + 8-methyl-3-oxo-nonanoyl-ACP ⇌ NADP + 8-methyl-3-hydroxy-nonanoyl-ACP in the cytosol. 8-methyl-3-oxo-nonanoyl-ACP:NADP+ oxidoreductase (EC 1.1.1.100), no gene assigned.
- H+ + NADPH + 10-methyl-3-oxo-undecanoyl-ACP ⇌ NADP + 10-methyl-3-hydroxy-undecanoyl-ACP in the cytosol. 10-methyl-3-oxo-undecanoyl-ACP:NADP+ oxidoreductase (EC 1.1.1.100), no gene assigned.
- H+ + NADPH + 12-methyl-3-oxo-tridecanoyl-ACP ⇌ NADP + 12-methyl-3-hydroxy-tridecanoyl-ACP in the cytosol. 12-methyl-3-oxo-tridecanoyl-ACP:NADP+ oxidoreductase (EC 1.1.1.100), no gene assigned.
- H+ + NADPH + 14-methyl-3-oxo-pentadecanoyl-ACP ⇌ NADP + 14-methyl-3-hydroxy-pentadecanoyl-ACP in the cytosol. 14-methyl-3-oxo-pentadecanoyl-ACP:NADP+ oxidoreductase (EC 1.1.1.100), no gene assigned.
- H+ + NADPH + 3-Oxooctodecanoyl-ACP ⇌ NADP + 3-Hydroxyoctodecanoyl-ACP in the cytosol. 3-Hydroxyoctodecanoyl-ACP:NADP+ oxidoreductase (EC 1.1.1.100), no gene assigned.
- H+ + NADH + trans-2,3-Dehydroacyl-[acyl-carrier protein] → NAD + Acyl-[acyl-carrier protein] in the cytosol. acyl-[acyl-carrier-protein]:NAD+ oxidoreductase (EC 1.3.1.9), encoded by NC_010655_1_1645.
- R-3-hydroxypalmitoyl-acyl-carrierprotein- ⇌ H2O + 2-Hexadecenoyl-[acyl-carrier protein] in the cytosol. (3R)-3-Hydroxypalmitoyl-[acyl-carrier protein] hydro-lyase (EC 4.2.1.59), encoded by NC_010655_1_1928.
- H+ + NADH + (2E)-Octadecenoyl-[acp] → NAD + Stearoyl-[acyl-carrier protein] in the cytosol. rxn07579 (EC 1.3.1.9), encoded by NC_010655_1_1645.
- H+ + Malonyl-acyl-carrierprotein- + cis-dec-3-enoyl-[acyl-carrier protein] → CO2 + ACP + 3-oxo-cis-dodec-5-enoyl-[acyl-carrier protein] in the cytosol. 3-oxoacyl-[acyl-carrier-protein] synthase (n-C12:1) (EC 2.3.1.179, 2.3.1.41), encoded by NC_010655_1_1329.
- H+ + NADPH + 3-oxo-cis-dodec-5-enoyl-[acyl-carrier protein] ⇌ NADP + (R)-3-hydroxy-cis-dodec-5-enoyl-[acyl-carrier protein] in the cytosol. 3-oxoacyl-[acyl-carrier-protein] reductase (n-C12:1) (EC 1.1.1.100), no gene assigned.
- (R)-3-hydroxy-cis-dodec-5-enoyl-[acyl-carrier protein] → H2O + trans-3-cis-5-dodecenoyl-[acyl-carrier protein] in the cytosol. 3-hydroxyacyl-[acyl-carrier-protein] dehydratase (n-C12:1) (EC 4.2.1.59), encoded by NC_010655_1_1928.
- H+ + NADH + trans-3-cis-5-dodecenoyl-[acyl-carrier protein] ⇌ NAD + cis-dodec-5-enoyl-[acyl-carrier protein] in the cytosol. enoyl-[acyl-carrier-protein] reductase (NADH) (n-C12:1) (EC 1.3.1.9), encoded by NC_010655_1_1645.
- H+ + Malonyl-acyl-carrierprotein- + cis-dodec-5-enoyl-[acyl-carrier protein] → CO2 + ACP + 3-oxo-cis-myristol-7-eoyl-[acyl-carrier protein] in the cytosol. 3-oxoacyl-[acyl-carrier-protein] synthase (n-C14:1) (EC 2.3.1.179, 2.3.1.41), encoded by NC_010655_1_1329.
- H+ + NADPH + 3-oxo-cis-myristol-7-eoyl-[acyl-carrier protein] ⇌ NADP + (R)-3-hydroxy-cis-myristol-7-eoyl-[acyl-carrier protein] in the cytosol. 3-oxoacyl-[acyl-carrier-protein] reductase (n-C14:1) (EC 1.1.1.100), no gene assigned.
- (R)-3-hydroxy-cis-myristol-7-eoyl-[acyl-carrier protein] → H2O + trans-3-cis-7-myristoleoyl-[acyl-carrier protein] in the cytosol. 3-hydroxyacyl-[acyl-carrier-protein] dehydratase (n-C14:1) (EC 4.2.1.59), encoded by NC_010655_1_1928.
- H+ + NADH + trans-3-cis-7-myristoleoyl-[acyl-carrier protein] ⇌ NAD + Tetradecenoyl-ACP in the cytosol. enoyl-[acyl-carrier-protein] reductase (NADH) (n-C14:1) (EC 1.3.1.9), encoded by NC_010655_1_1645.
- H+ + Malonyl-acyl-carrierprotein- + Tetradecenoyl-ACP → CO2 + ACP + 3-oxo-cis-palm-9-eoyl-[acyl-carrier protein] in the cytosol. 3-oxoacyl-[acyl-carrier-protein] synthase (n-C16:1) (EC 2.3.1.179, 2.3.1.41), encoded by NC_010655_1_1329.
- H+ + NADPH + 3-oxo-cis-palm-9-eoyl-[acyl-carrier protein] ⇌ NADP + (R)-3-hydroxy-cis-palm-9-eoyl-[acyl-carrier protein] in the cytosol. 3-oxoacyl-[acyl-carrier-protein] reductase (n-C16:1) (EC 1.1.1.100), no gene assigned.
- (R)-3-hydroxy-cis-palm-9-eoyl-[acyl-carrier protein] → H2O + trans-3-cis-9-palmitoleoyl-[acyl-carrier protein] in the cytosol. 3-hydroxyacyl-[acyl-carrier-protein] dehydratase (n-C16:1) (EC 4.2.1.59), encoded by NC_010655_1_1928.
- H+ + NADH + trans-3-cis-9-palmitoleoyl-[acyl-carrier protein] ⇌ NAD + Hexadecenoyl-ACP in the cytosol. enoyl-[acyl-carrier-protein] reductase (NADH) (n-C16:1) (EC 1.3.1.9), encoded by NC_010655_1_1645.
- H+ + Malonyl-acyl-carrierprotein- + Hexadecenoyl-ACP → CO2 + ACP + 3-oxo-cis-vacc-11-enoyl-[acyl-carrier protein] in the cytosol. 3-oxoacyl-[acyl-carrier-protein] synthase (n-C18:1) (EC 2.3.1.179, 2.3.1.41), encoded by NC_010655_1_1329.
- H+ + NADPH + 3-oxo-cis-vacc-11-enoyl-[acyl-carrier protein] ⇌ NADP + (R)-3-hydroxy-cis-vacc-11-enoyl-[acyl-carrier protein] in the cytosol. 3-oxoacyl-[acyl-carrier-protein] reductase (n-C18:1) (EC 1.1.1.100), no gene assigned.
- (R)-3-hydroxy-cis-vacc-11-enoyl-[acyl-carrier protein] → H2O + trans-3-cis-11-vacceoyl-[acyl-carrier protein] in the cytosol. 3-hydroxyacyl-[acyl-carrier-protein] dehydratase (n-C18:1) (EC 4.2.1.59), encoded by NC_010655_1_1928.
- H+ + NADH + trans-3-cis-11-vacceoyl-[acyl-carrier protein] ⇌ NAD + Octadecenoyl-ACP in the cytosol. enoyl-[acyl-carrier-protein] reductase (NADH) (n-C18:1) (EC 1.3.1.9), encoded by NC_010655_1_1645.
- 12 H+ + 8 NADPH + 4 Malonyl-acyl-carrierprotein- + Iso-C6:0 ACP → 4 H2O + 4 CO2 + 8 NADP + 4 ACP + Iso-C14:0 ACP in the cytosol. b-ketoacyl synthetase (Iso-C14:0) (EC 2.3.1.179, 2.3.1.41), encoded by NC_010655_1_1329.
- 12 H+ + 8 NADPH + 4 Malonyl-acyl-carrierprotein- + Iso-C7:0 ACP → 4 H2O + 4 CO2 + 8 NADP + 4 ACP + iso-C15:0 ACP in the cytosol. b-ketoacyl synthetase (Iso-C15:0) (EC 2.3.1.179, 2.3.1.41), encoded by NC_010655_1_1329.
- 15 H+ + 10 NADPH + 5 Malonyl-acyl-carrierprotein- + Fatty Acid (n-C5:0 ACP) → 5 H2O + 5 CO2 + 10 NADP + 5 ACP + pentadecanoyl-ACP (n-C15:0ACP) in the cytosol. b-ketoacyl synthetase (C15:0) (EC 2.3.1.179, 2.3.1.41), encoded by NC_010655_1_1329.
- 15 H+ + 10 NADPH + 5 Malonyl-acyl-carrierprotein- + Iso-C6:0 ACP → 5 H2O + 5 CO2 + 10 NADP + 5 ACP + Iso-C16:0 ACP in the cytosol. b-ketoacyl synthetase (Iso-C16:0) (EC 2.3.1.179, 2.3.1.41), encoded by NC_010655_1_1329.
- 18 H+ + 12 NADPH + 6 Malonyl-acyl-carrierprotein- + Fatty Acid (n-C5:0 ACP) → 6 H2O + 6 CO2 + 12 NADP + 6 ACP + heptadecanoyl-ACP (n-C17:0ACP) in the cytosol. b-ketoacyl synthetase (C17:0) (EC 2.3.1.179, 2.3.1.41), encoded by NC_010655_1_1329.

Genes: NC_010655_1_1509, NC_010655_1_1645, NC_010655_1_635, NC_010655_1_1928, NC_010655_1_1329